PRPP Biosynthesis (SMP0448514)

Organism: Campylobacter jejuni subsp. jejuni 81116
Category: Metabolite Pathway / Metabolic
Propagated by homology from SMP0000926

Description:
The biosynthesis of phosphoribosyl pyrophosphate begins as a product of the pentose phosphate and D-ribose 5-phosphate interaction. When catalyzed with a phosphopentomutase, the product is a ribose 1-phosphate. Ribose 1-phosphate can interact spontaneously with ATP resulting in a release of hydrogen ion, ADP and a ribose 1,5-biphosphate. Ribose 1,5-biphosphate is then phosphorylated through a ribose 1,5-bisphosphokinase resulting in the release of ADP and phosphoribosyl pyrophosphate. Phosphoribosyl pyrophosphate will then participate in the purine nucleotides de novo biosynthesis pathway. Alternatively pentose phosphate and D-ribose 5-phosphate's interaction can be phosphorylated through an ATP driven ribose-phosphate diphosphokinase resulting in a release of a hydrogen ion, an AMP and a phosphoribosyl pyrophosphate which will again participate in the purine nucleotides de novo biosynthesis pathway.